Cardiolipin Biosynthesis CL(18:2(9Z,12Z)/18:1(11Z)/20:4(5Z,8Z,11Z,14Z)/18:1(9Z)) (SMP0094818, PW095839)

Organism: Rattus norvegicus
Category: Metabolite Pathway / Metabolic

Description:
Cardiolipin (CL) is an important component of the inner mitochondrial membrane where it constitutes about 20% of the total lipid composition. It is essential for the optimal function of numerous enzymes that are involved in mitochondrial energy metabolism (Wikipedia). Cardiolipin biosynthesis occurs mainly in the mitochondria, but there also exists an alternative synthesis route for CDP-diacylglycerol that takes place in the endoplasmic reticulum. This second route may supplement this pathway. All membrane-localized enzymes are coloured dark green in the image. First, dihydroxyacetone phosphate (or glycerone phosphate) from glycolysis is used by the cytosolic enzyme glycerol-3-phosphate dehydrogenase [NAD(+)] to synthesize sn-glycerol 3-phosphate. Second, the mitochondrial outer membrane enzyme glycerol-3-phosphate acyltransferase esterifies an acyl-group to the sn-1 position of sn-glycerol 3-phosphate to form 1-acyl-sn-glycerol 3-phosphate (lysophosphatidic acid or LPA). Third, the enzyme 1-acyl-sn-glycerol-3-phosphate acyltransferase converts LPA into phosphatidic acid (PA or 1,2-diacyl-sn-glycerol 3-phosphate) by esterifying an acyl-group to the sn-2 position of the glycerol backbone. PA is then transferred to the inner mitochondrial membrane to continue cardiolipin synthesis. Fourth, magnesium-dependent phosphatidate cytidylyltransferase catalyzes the conversion of PA into CDP-diacylglycerol. Fifth, CDP-diacylglycerol--glycerol-3-phosphate 3-phosphatidyltransferase synthesizes phosphatidylglycerophosphate (PGP). Sixth, phosphatidylglycerophosphatase and protein-tyrosine phosphatase dephosphorylates PGP to form phosphatidylglycerol (PG). Last, cardiolipin synthase catalyzes the synthesis of cardiolipin by transferring a phosphatidyl group from a second CDP-diacylglycerol to PG. It requires a divalent metal cation cofactor.

Proteins:
Phosphatidate cytidylyltransferase (Cds2, G3V8W2); Phosphatidylglycerophosphatase and protein-tyrosine phosphatase 1 (Ptpmt1, G3V7B6); CDP-diacylglycerol--glycerol-3-phosphate 3-phosphatidyltransferase (Pgs1, D4A5W8); Cardiolipin synthase (CMP-forming) (Crls1, Q5U2V5); Glycerol-3-phosphate dehydrogenase [NAD(+)] (Gpd1l, D3ZAP9); Glycerol-3-phosphate acyltransferase 2, mitochondrial (Gpat2, D3ZI76); 1-acylglycerol-3-phosphate O-acyltransferase 1

Metabolites:
CDP-DG(18:2(9Z,12Z)/18:1(11Z)); CDP-DG(20:4(5Z,8Z,11Z,14Z)/18:1(9Z)); CL(18:2(9Z,12Z)/18:1(11Z)/20:4(5Z,8Z,11Z,14Z)/18:1(9Z)); Coenzyme A; Cytidine monophosphate; Cytidine triphosphate; Dihydroxyacetone phosphate; Glycerol 3-phosphate; Hydrogen Ion; LPA(18:2(9Z,12Z)/0:0); Linoleoyl-CoA; NAD; NADH; PA(18:2(9Z,12Z)/18:1(11Z)); PG(18:2(9Z,12Z)/18:1(11Z)); PGP(18:2(9Z,12Z)/18:1(11Z)); Phosphate; Pyrophosphate; Water; cis-Vaccenoyl-CoA

Steps:
1. NADH + Dihydroxyacetone phosphate + Hydrogen Ion => NAD + Glycerol 3-phosphate; catalysed by Glycerol-3-phosphate dehydrogenase [NAD(+)], cytoplasmic (Gpd1l)
2. Linoleoyl-CoA + Glycerol 3-phosphate => Coenzyme A + LPA(18:2(9Z,12Z)/0:0); catalysed by Glycerol-3-phosphate acyltransferase 2, mitochondrial (Gpat2)
3. LPA(18:2(9Z,12Z)/0:0) + cis-Vaccenoyl-CoA => Coenzyme A + PA(18:2(9Z,12Z)/18:1(11Z)); catalysed by 1-acylglycerol-3-phosphate O-acyltransferase 1
4. Transport: PA(18:2(9Z,12Z)/18:1(11Z)) [Mitochondrial Outer Membrane] => PA(18:2(9Z,12Z)/18:1(11Z)) [Mitochondrial Inner Membrane]
5. Cytidine triphosphate + PA(18:2(9Z,12Z)/18:1(11Z)) => CDP-DG(18:2(9Z,12Z)/18:1(11Z)) + Pyrophosphate; catalysed by Phosphatidate cytidylyltransferase (Cds2); EC 2.7.7.41
6. CDP-DG(18:2(9Z,12Z)/18:1(11Z)) + Glycerol 3-phosphate => Cytidine monophosphate + PGP(18:2(9Z,12Z)/18:1(11Z)); catalysed by CDP-diacylglycerol--glycerol-3-phosphate 3-phosphatidyltransferase (Pgs1); EC 2.7.8.5
7. Water + PGP(18:2(9Z,12Z)/18:1(11Z)) => PG(18:2(9Z,12Z)/18:1(11Z)) + Phosphate; catalysed by Phosphatidylglycerophosphatase and protein-tyrosine phosphatase 1 (Ptpmt1)
8. PG(18:2(9Z,12Z)/18:1(11Z)) + CDP-DG(20:4(5Z,8Z,11Z,14Z)/18:1(9Z)) => Cytidine monophosphate + CL(18:2(9Z,12Z)/18:1(11Z)/20:4(5Z,8Z,11Z,14Z)/18:1(9Z)); catalysed by Cardiolipin synthase (CMP-forming) (Crls1)

Linked pathways:
Glycolysis via Dihydroxyacetone phosphate

References:
PMID 15057822, PMID 22673903, PMID 15489334, PMID 15632090